BC05_53 (blhansen/GEM_method_review): Cysteine Metabolism
Organism: an organism or community that the file does not name
5 reactions and 5 genes.
The model file names no subsystems; reactions are grouped by the subsystem or pathway that their identifiers have in BiGG, VMH, KEGG or MetaCyc, so a group may be only a fragment of its pathway.

1. adenylyl-sulfate kinase (ADSK), EC 2.7.1.25
   5'-adenylyl sulfate(2-) + ATP(4-) -> ADP(3-) + H+ + 3'-phosphonato-5'-adenylyl sulfate(4-)  (cytoplasm)
   Genes: HGNC:8603 or HGNC:8604

2. alanyl aminopeptidase (cys-gly) (AMPTASECG), EC 3.4.11.1, 3.4.11.2, 3.4.11.23
   L-cysteinylglycine + H2O -> L-cysteine + glycine  (cytoplasm)
   Genes: HGNC:500

3. Glutathione:cystine oxidoreductase (CYSGLTH), EC 1.8.4.4
   L-cystine + 2 glutathionate(1-) <-> 2 L-cysteine + glutathione disulfide(2-)  (cytoplasm)

4. L-Cysteine L-homocysteine-lyase (deaminating) Cysteine metabolism EC:4.4.1.1 (r0193)
   L-cysteine + H2O <-> hydrosulfide + H+ + ammonium + pyruvate  (cytoplasm)
   Genes: HGNC:2501

5. 3,5-bisphosphate nucleotidase (BPNT), EC 3.1.3.7, 3.1.3.97
   H2O + adenosine 3',5'-bismonophosphate(4-) -> AMP(2-) + phosphate  (cytoplasm)
   Genes: HGNC:1096

Genes: HGNC:8603, HGNC:8604, HGNC:500, HGNC:1096, HGNC:2501